AGORA2 Salmonella enterica subsp enterica serovar Agona str SL483, a genome-scale metabolic model of Salmonella enterica subsp enterica serovar Agona str SL483: subsystems with one or two reactions

1. (3S)-3-Hydroxyacyl-CoA:NAD+ oxidoreductase
   (Hydroxymethylphenyl)succinyl-CoA + NAD+ <=> Benzoylsuccinyl-CoA + H+ + NADH  (cytosol)
   Genes: SEAG_RS12205 or SEAG_RS20130
2. 4-Carboxymethyl-4-methylbut-2-en-1,4-olide methylmutase
   4-Methylmuconolactone <=> 3-Methylmuconolactone  (cytosol)
   Genes: WP_000098736.1
Subsystem: Toluene degradation

1. 3-Hydroxypropionyl-CoA hydro-lyase
   3-hydroxypropanoyl-CoA(4-) <=> H2O + acryloyl-CoA(4-)  (cytosol)
   Genes: (SEAG_RS20130 or SEAG_RS12205) or (SEAG_RS06135 or WP_001069128.1)
Subsystem: Carbon fixation pathways in prokaryotes

1. 8-[(1R,2R)-3-oxo-2-{(Z)-pent-2-enyl}cyclopentyl]octanoate:NADP+ 4-oxidoreductase
   8-[(1R,2R)-3-Oxo-2-{(Z)-pent-2-enyl}cyclopentyl]octanoate + NADP+ <=> 9(S),13(S)-12-Oxo-PDA + H+ + NADPH  (cytosol)
   Genes: WP_000814346.1
Subsystem: alpha-Linolenic acid metabolism

1. 2-Aminobut-2-enoate aminohydrolase (spontaneous)
   2-Aminobut-2-enoate + H2O <=> 2-Oxobutanoate + Ammonium  (cytosol)
   Genes: SEAG_RS05795
Subsystem: Glycine, serine and threonine metabolism

1. 2 aminoethylphosphonate pyruvate transaminase, EC 2.6.1.37
   (2-Aminoethyl)phosphonate + Pyruvate => L-alanine + Phosphonoacetaldehyde  (cytosol)
   Genes: SEAG_RS02455
Subsystem: Phosphonate and phosphinate metabolism

1. biuret amidohydrolase
   Biuret + H2O <=> Allophanate + Ammonium  (cytosol)
   Genes: WP_000114987.1 or SEAG_RS17215
2. Biuret amidohydrolase
   Biuret + H2O + H+ <=> CO2 + Ammonium + Urea  (cytosol)
   Genes: WP_000114987.1 or SEAG_RS17215
Subsystem: Atrazine degradation

1. Benzamide diffusion extracellular to periplasm
   Benzamide [extracellular space] <=> Benzamide [periplasm]
Subsystem: Transport, extracellular

1. 1,2-dihydrodihydroxybenzoate dehydrogenase, EC 1.3.1.25
   cis-1,2-dihydroxycyclohexa-3,5-diene-1-carboxylate + NAD+ => Catechol + CO2 + H+ + NADH  (cytosol)
   Genes: WP_001112174.1
2. 4-Carboxy-2-hydroxymuconate semialdehyde Hydrolase
   4-Carboxy-2-hydroxymuconate semialdehyde + H2O <=> 4-Carboxy-2-oxo-4-pentenoate + Formate + H+  (cytosol)
   Genes: WP_001098923.1 or SEAG_RS10400
Subsystem: Benzoate degradation

1. (3S)-citryl-CoA oxaloacetate-lyase (acetyl-CoA-forming)
   (3S)-Citryl-CoA <=> Acetyl-CoA + H+ + Oxaloacetate  (cytosol)
   Genes: WP_000478653.1 or SEAG_RS09655
Subsystem: C5-branched dibasic acid metabolism

1. Cytochrome c peroxidase, EC 1.11.1.5
   2 Ferrocytochrome C + Hydrogen peroxide + 2 H+ => 2 Ferricytochrome c + 2 H2O  (cytosol)
   Genes: WP_000724476.1
2. Inorganic Diphosphatase, EC 3.6.1.1
   H2O + Diphosphate => H+ + 2 phosphate  (cytosol)
   Genes: (WP_000055079.1 or SEAG_RS22395) or WP_001231950.1
Subsystem: Oxidative phosphorylation

1. isochorismatase, EC 3.3.2.1
   H2O + Isochorismate => 2,3-Dihydro-2,3-dihydroxybenzoate + Pyruvate  (cytosol)
   Genes: SEAG_RS03245 or WP_001007164.1
2. 2,3-dihydro-2,3-dihydroxybenzoate dehydrogenase, EC 1.3.1.28
   2,3-Dihydro-2,3-dihydroxybenzoate + NAD+ <=> 2,3-Dihydroxybenzoate + H+ + NADH  (cytosol)
   Genes: SEAG_RS03250
Subsystem: Biosynthesis of siderophore group nonribosomal peptides

1. 2,6-dihydroxypseudooxynicotine hydrolase
   2,6-Dihydroxypseudooxynicotine + H2O <=> 2,6-Dihydroxypyridine + 4-Methylaminobutyrate + H+  (cytosol)
   Genes: SEAG_RS10400 or WP_001098923.1
2. 2,3-Dimethylmalate pyruvate-lyase
   2,3-Dimethylmalate <=> Propionate + Pyruvate  (cytosol)
   Genes: WP_000640013.1
Subsystem: Nicotine degradation

1. glutamyl-tRNA reductase, EC 1.2.1.70
   L-Glutamyl-tRNA(Glu) + H+ + NADPH => L-Glutamate 1-semialdehyde + NADP+ + tRNA (Glu)  (cytosol)
   Genes: WP_000173208.1 or SEAG_RS06680
2. Glutamyl-tRNA synthetase, EC 6.1.1.17
   ATP + L-glutamate + tRNA (Glu) => AMP + L-Glutamyl-tRNA(Glu) + Diphosphate  (cytosol)
   Genes: SEAG_RS12345
Subsystem: tRNA Charging

1. Hg:NADP+ oxidoreductase
   Mercury + NADP+ <=> H+ + Hg2+ + NADPH  (cytosol)
   Genes: SEAG_RS10525
Subsystem: Inorganic ion metabolism

1. 2-Hydroxy-6-oxo-7-methylocta-2,4-dienoate acylhydrolase
   2-Hydroxy-6-oxo-7-methylocta-2,4-dienoate + H2O <=> H+ + Isobutyrate, 2-Methylpropanoate + 2-Oxopent-4-enoate  (cytosol)
   Genes: SEAG_RS10400 or WP_001098923.1
2. 2-hydroxymuconic semi-aldehyde (m-xylene)
   Acetate + H+ + 2-Oxopent-4-enoate <=> 2-Hydroxy-6-oxo-hept-2,4-dienoate + H2O  (cytosol)
   Genes: SEAG_RS10400 or WP_001098923.1
Subsystem: Xylene degradation

1. Glutathione Peroxidase, EC 1.11.1.9
   5(S)-HPETE(1-) + 2 Reduced glutathione => 5(S)-HETE + Oxidized glutathione + H2O  (cytosol)
   Genes: WP_001181566.1 or SEAG_RS08920
Subsystem: Arachidonic acid metabolism

1. [Protein]-L-serine epimerase
   Protein serine <=> [Protein]-D-serine  (cytosol)
   Genes: WP_000201803.1 or SEAG_RS20865
2. ATP:protein-L-histidine N(pi)-phosphotransferase
   ATP + Protein histidine => ADP + H+ + Protein N-pros-phosphohistidine  (cytosol)
   Genes: SEAG_RS11945 or SEAG_RS16410 or WP_000095689.1
Subsystem: Histone phosphorylation

1. cis-2-Methyl-5-isopropylhexa-2,5-dienal dehydrogenase
   cis-2-Methyl-5-isopropylhexa-2,5-dienal + H2O + NAD+ <=> cis-2-Methyl-5-isopropylhexa-2,5-dienoic acid + 2 H+ + NADH  (cytosol)
   Genes: WP_000799940.1 or WP_001289141.1 or SEAG_RS17880
2. trans-2-Methyl-5-isopropylhexa-2,5-dienal dehydrogenase
   H2O + NAD+ + trans-2-Methyl-5-isopropylhexa-2,5-dienal <=> 2 H+ + NADH + trans-2-Methyl-5-isopropylhexa-2,5-dienoic acid  (cytosol)
   Genes: WP_001289141.1 or WP_000799940.1 or SEAG_RS17880
Subsystem: Limonene and pinene degradation

1. Spore photoproduct lyase (EC 4.1.99.-)
   2-Methylnaphthalene + Fumarate => Naphthyl-2-methyl-succinic acid  (cytosol)
   Genes: WP_001076978.1
2. Acetyl-CoA:acetoacetyl-CoA transferase, alpha subunit (EC 2.8.3.8), EC 2.8.3.-
   Naphthyl-2-methyl-succinic acid + Succinyl-CoA <=> Naphthyl-2-methyl-succinyl-CoA + Succinate  (cytosol)
   Genes: SEAG_RS08840 and SEAG_RS08840
Subsystem: Naphthalene degradation

1. Ornithine racemase
   Ornithine <=> D-ornithinium(1+)  (cytosol)
   Genes: SEAG_RS20130 or SEAG_RS12205
Subsystem: D-Arginine and D-ornithine metabolism

1. Oxalate:CoA ligase (AMP-forming), EC 6.2.1.8
   ATP + CoA + H+ + oxalate(2-) <=> AMP + oxalyl-CoA + Diphosphate  (cytosol)
   Genes: WP_000153653.1 or SEAG_RS10430
Subsystem: Oxalate metabolism

1. (Z)-phenylacetaldehyde-oxime hydro-lyase
   (Z)-Phenylacetaldehyde oxime <=> Benzyl cyanide + H2O  (cytosol)
   Genes: SEAG_RS06545 or SEAG_RS21460 or WP_000197892.1
Subsystem: Cyanoamino acid metabolism

1. phosphonoacetaldehyde hydrolase, EC 3.11.1.1
   H2O + Phosphonoacetaldehyde => Acetaldehyde + phosphate  (cytosol)
   Genes: WP_001079739.1 or SEAG_RS02460
Subsystem: Aminophosphonate metabolism

1. (R)-Pantetheine Amidohydrolase, EC 3.5.1.92
   H2O + pantetheine => cysteaminium + (R)-Pantothenate  (cytosol)
   Genes: SEAG_RS09080 or WP_000368450.1
2. ATP:Pantothenate 4-Phosphotransferase, EC 2.7.1.33
   N-[(R)-pantothenoyl]-L-cysteinate + ATP <=> N-((R)-4-Phosphopantothenoyl)-L-cysteine + ADP + H+  (cytosol)
   Genes: SEAG_RS20905
Subsystem: CoA catabolism

1. RE1944, EC 2.3.1.65
   ATP + Lipoate <=> lipoyl-AMP(1-) + Diphosphate  (cytosol)
   Genes: SEAG_RS23335 or SEAG_RS23330
Subsystem: Lipoate metabolism

1. RE3270C
   H2O + 1-phosphatidyl-1D-myo-inositol 3-phosphate(3-) <=> 1-phosphatidyl-1D-myo-inositol(1-) + phosphate  (cytosol)
   Genes: WP_000106854.1
Subsystem: Phosphatidylinositol phosphate metabolism

1. Sedoheptulose 1,7-bisphosphate 1-phosphohydrolase
   H2O + Sedoheptulose 1,7-bisphosphate => phosphate + Sedoheptulose 7-phosphate  (cytosol)
   Genes: SEAG_RS10630
Subsystem: Carbon fixation in photosynthetic organisms

1. S-Adenosyl-L-methionine:unsaturated-phospholipid methyltransferase
   S-Adenosyl-L-methionine + Phospholipid olefinic fatty acid <=> S-Adenosyl-L-homocysteine + H+ + Phospholipid methylene fatty acid  (cytosol)
   Genes: SEAG_RS20070
Subsystem: Isoquinoline alkaloid biosynthesis

1. Alcohol Dehydrogenase Bile Acid Biosynthesis
   NAD+ + 5beta-cholestane-3alpha,7alpha,26-triol <=> H+ + NADH + 3alpha,7alpha-dihydroxy-5beta-cholestan-26-al  (cytosol)
   Genes: WP_000152567.1 or WP_000864936.1 or SEAG_RS22755 or SEAG_RS06820 or SEAG_RS07770
Subsystem: Bile acid synthesis